One subsystem of Results_IEM_Recon3DStar (opencobra/COBRA.papers), a genome-scale metabolic model of Homo sapiens: 150 reactions and 78 genes (part 1 of 2).

1. Acetylcholinesterase, EC 3.1.1.7
   H2O + Acetylcholine => H+ + Acetate + Choline  (d)
   Genes: ACHE or ACHE
   Evidence: PMID 11283752, 1517212

2. Choline O-Acetyltransferase, EC 2.3.1.6
   Acetyl-CoA + Choline <=> Acetylcholine + CoA  (nucleus)
   Genes: CHAT or CHAT or CHAT or CHAT
   Evidence: PMID 10861222

3. Diacylglycerol Phosphate Kinase (Homo Sapiens), EC 2.7.1.107
   ATP + Diacylglycerol (homo sapiens) => H+ + ADP + Phosphatidic acid (homo sapiens)  (nucleus)
   Genes: DGKZ or DGKI
   Evidence: PMID 6317685

4. Glycerol Kinase
   ATP + Glycerol => H+ + ADP + Glycerol 3-phosphate  (mitochondrion)
   Genes: GK or GK2 or GK or GK3
   Evidence: PMID 15240345

5. Mitochondrial Glycerol-3-Phosphate-Dehydrogenase
   NAD+ + Glycerol 3-phosphate => H+ + NADH + Dihydroxyacetone phosphate  (mitochondrion)
   Evidence: PMID 11344576, 6631218
   Note: Although cholic acid, chenodeoxycholic acid, and deoxycholic acid are the predominent bile acids in human bile (1), small amounts of other bile acids including ursodeoxycholic acid are frequently detected (2). This bile acid is the 7-beta-epimer of chenodeoxycholic acid (Fig. 1) and under normal conditions represents less than 1% of the total biliary bile acids. This report describes the changes in biliary bile acid composition in seven individuals treated with chenodeoxycholic acid for 4 months. Increased amounts of a new bile acid were detected. This bile acid was identified as ursodeoxychol

6. CDP-Diacylglycerol-Glycerol-3-Phosphate 3-Phosphatidyltransferase
   CDP diacylglycerol (homo sapiens) + Glycerol 3-phosphate => H+ + CMP + Phosphatidyl glycerol phosphate (homo sapiens)  (mitochondrion)
   Genes: PGS1
   Evidence: PMID 10510291, 11101640, 12739169, 7835905, 8476015, 9425115, 9508842, 9649795, 9786900, 9824713

7. Transport of Phosphatidyl Glycerol Phosphate, Mitochondrial
   H2O + Phosphatidyl glycerol phosphate (homo sapiens) => Phosphate + Phosphatidylglycerol (homo sapiens)  (mitochondrion)
   Evidence: PMID 12904817
   Note: AH: 3-hydroxycinnamic acid (coumaric acid) produced by gut bacteria is absorbed in the gut and excreted in urine.

8. CDP-Diacylglycerol:Phosphatidylglycerol 3-Phosphatidyltransferase
   CDP diacylglycerol (homo sapiens) + Phosphatidylglycerol (homo sapiens) => H+ + CMP + Cardiolipin (homo sapiens)  (mitochondrion)
   Genes: CRLS1

9. Platelet-Activating Factor Acetylhydrolase
   H2O + 1-alkyl 2-acteylglycerol 3-phosphocholine (homo sapiens) => H+ + Acetate + 1-alkyl 2-lysoglycerol 3-phosphocholine  (d)
   Genes: PLA2G7
   Evidence: PMID 10856717
   Note: omega hydroxylation of arachidonic acid NJ

10. Choline Phosphatase, EC 1.5.1.2
   H2O + Phosphatidylcholine (homo sapiens) => H+ + Choline + Phosphatidic acid (homo sapiens)  (Golgi apparatus)
   Genes: PLD1

11. Phosphatidylethanolamine N-Methyltransferase, EC 4.1.1.32
   3 S-Adenosyl-L-methionine + Phosphatidylethanolamine (homo sapiens) => 3 S-Adenosyl-L-homocysteine + 3 H+ + Phosphatidylcholine (homo sapiens)  (endoplasmic reticulum)
   Genes: PEMT or PEMT or PEMT
   Evidence: PMID 8645161

12. Choline Phosphatase
   H2O + Phosphatidylcholine (homo sapiens) => H+ + Choline + Phosphatidic acid (homo sapiens)  (endoplasmic reticulum)
   Genes: PLD1
   Evidence: PMID 10856717

13. Phosphatidylserine Decarboxylase
   H+ + Phosphatidylserine (homo sapiens) => CO2 + Phosphatidylethanolamine (homo sapiens)  (mitochondrion)
   Genes: PISD
   Evidence: PMID 12827517, 12883891, 9187257, 11591435
   Note: Mechanism not known, see PMID 11591435 for justification. NJ

14. Phosphatidylethanolamine N-Methyltransferase, EC 4.1.1.32
   3 S-Adenosyl-L-methionine + Phosphatidylethanolamine (homo sapiens) => 3 H+ + 3 S-Adenosyl-L-homocysteine + Phosphatidylcholine (homo sapiens)  (mitochondrion)
   Genes: PEMT or PEMT or PEMT
   Evidence: PMID 17211624, 17888579, 17888580, 8325643
   Note: 17888579 - kinetic characterization of human cytosolic form; 8325643 - homology to rat; 17211624 - immunohistochemistry for expression

15. Choline Phosphatase, EC 3.6.3.1
   H2O + Phosphatidylcholine (homo sapiens) => H+ + Phosphatidic acid (homo sapiens) + Choline  (mitochondrion)
   Genes: PLD1
   Evidence: PMID 10856717, 11353404
   Note: See PMID: 10856717 - FLOPPASE activity no detailed data on which compartment ATP hydrolysis occurs, so for the time being assumed to be cytosolic NJ

16. Phosphatidate Cytidylyltransferase, EC 2.7.7.41
   H+ + Phosphatidic acid (homo sapiens) + CTP => Diphosphate + CDP diacylglycerol (homo sapiens)  (mitochondrion)
   Genes: CDS1 or CDS2
   Note: inner mitochondrial membrane NJ

17. Diacylglycerol Cholinephosphotransferase, EC 4.2.1.17
   CDPethanolamine C11H19N4O11P2 + 1,2-Diacyl-sn-glycerol (didodecanoyl, n-C12:0) => H+ + CMP + Phosphatidylethanolamine (homo sapiens)  (d)
   Evidence: PMID 10970790, 11567032, 2114179

18. Lipase, Extracellular, Formation of 1-Linoleoylglycerol, EC 2.7.8.27
   H2O + Diacylglycerol (homo sapiens) => H+ + Rtotal c + 1-Linoleoylglycerol  (d)
   Genes: LPL or CEL
   Note: Sphingomyelins are synthesized by the transfer of phosphorylcholine from phosphatidylcholine to a ceramide in a reaction catalyzed by sphingomyelin synthase.

19. Lipase, Extracellular, Formation of 1-Oleoylglycerol, EC 2.7.8.27
   H2O + Diacylglycerol (homo sapiens) => H+ + Rtotal c + 1-Oleoylglycerol  (d)
   Genes: LPL or CEL
   Note: Sphingomyelins are synthesized by the transfer of phosphorylcholine from phosphatidylcholine to a ceramide in a reaction catalyzed by sphingomyelin synthase.

20. Lipase, Extracellular, Formation of 1-Palmitoylglycerol, EC 2.7.8.27
   H2O + Diacylglycerol (homo sapiens) => H+ + Rtotal c + 1-Palmitoylglycerol  (d)
   Genes: LPL or CEL
   Note: Sphingomyelins are synthesized by the transfer of phosphorylcholine from phosphatidylcholine to a ceramide in a reaction catalyzed by sphingomyelin synthase.

21. Lipase, Extracellular, Formation of 1-Stearoylglycerol, EC 2.7.8.27
   H2O + Diacylglycerol (homo sapiens) => H+ + Rtotal c + 1-Stearoylglycerol  (d)
   Genes: LPL or CEL
   Note: Sphingomyelins are synthesized by the transfer of phosphorylcholine from phosphatidylcholine to a ceramide in a reaction catalyzed by sphingomyelin synthase.

22. Lipase, Extracellular, Formation of 1-Linoleoylglycerol, EC 2.7.8.27
   H2O + Diacylglycerol (homo sapiens) => H+ + Rtotal c + 1-Arachidonoyl Glycerol  (d)
   Genes: LPL or CEL
   Note: Sphingomyelins are synthesized by the transfer of phosphorylcholine from phosphatidylcholine to a ceramide in a reaction catalyzed by sphingomyelin synthase.

23. Formation of O-Arachidonoyl Ethanolamine, EC 3.1.1.4
   H2O + 1-Arachidonoyl-Sn-Glycero-3-Phosphoethanolamine => H+ + Phosphatidic acid (homo sapiens) + O-Arachidonoyl Ethanolamine  (d)
   Genes: PLD1 or PLD2
   Evidence: PMID 19570538, 18220755
   Note: no evidence for such reaction,diffusion is assumed.

24. Formation of C12:0-Ethanolamide
   H2O + 1-Didecanoylglycerophosphoethanolamine (C12:0 Pe) => Phosphatidic acid (homo sapiens) + C12:0-Ethanolamide, Didecanoyl Ethanolamide  (d)
   Genes: PLD1 or PLD2
   Evidence: PMID 24653705, 9831619, 5555776, 23104810
   Note: energy required for efflux of long chain fatty acids. We surmised that E. coli already possesses the ability to secrete FFA via native drug efflux pumps or other transport machinery and sought to identify the genes responsible in this study such that they could be overexpressed to allow improved production of FFA.

25. Formation of Dihomo-Gamma-Linolenoyl Ethanolamide
   H2O + 1-Dihomo-Linolenoylglycerophosphoethanolamine (20:3, Delta 8, 11, 14) => Phosphatidic acid (homo sapiens) + Dihomo-Gamma-Linolenoyl Ethanolamide  (d)
   Genes: PLD1 or PLD2
   Note: no evidence for such reaction,diffusion is assumed.

26. Formation of Docosahexaenoyl Ethanolamide
   H2O + 1-Docosahexenoylglyceroethanolamine (Delta 4, 7, 10, 13, 16, 19), Lpe (22:6) => Phosphatidic acid (homo sapiens) + Docosahexaenoyl Ethanolamide  (d)
   Genes: PLD1 or PLD2
   Evidence: PMID 11997326
   Note: Endocannabinoids (endogenous ligands of cannabinoid receptors) exert diverse physiological and pathophysiological functions in animal tissues. N-Arachidonoylethanolamine (anandamide) and 2-arachidonoylglycerol (2-AG) are two representative endocannabinoids. Both the compounds are arachidonic acid-containing lipid molecules generated from membrane glycerophospholipids, but their biosynthetic pathways are totally different. Anandamide is principally formed together with other N-acylethanolamines (NAEs) in a two-step pathway, which is composed of Ca(2+)-dependent N-acyltransferase and N-acylphosp

27. Formation of Docosatetraenoyl Ethanolamide (22:4, Delta 7, 10, 13, 16)
   H2O + 1-Docosatetraenoyglycerophosphoethanolamine (22:4, Delta 7, 10, 13, 16) => Phosphatidic acid (homo sapiens) + Docosatetraenoyl Ethanolamide (22:4, Delta 7, 10, 13, 16)  (d)
   Genes: PLD1 or PLD2
   Evidence: PMID 20649839, 16317684
   Note: no evidence for such reaction, similar transport as bilirubin is assumed.

28. Formation of Heptadecanoyl Thanolamide (C17:0)
   H2O + 1-Pentadecanoylglycerophosphoethanolamine (C15:0 Pe) => Phosphatidic acid (homo sapiens) + Heptadecanoyl Thanolamide (C17:0)  (d)
   Genes: PLD1 or PLD2
   Note: no evidence found for such transport. Glycerol-2-phosphate is a charged molecule, so proton symport is suggested

29. Formation of C16:1-Ethanolamide
   H2O + 1-Hexadecenoylglycerophosphoethanolamine (C16:1 Pe, Delta 9) => Phosphatidic acid (homo sapiens) + Hexadecenoyl Ethanolamide, C16:1-Ethanolamide (Delta 9)  (d)
   Genes: PLD1 or PLD2
   Note: Glycolic acid (or hydroxyacetic acid) is the smallest alpha-hydroxy acid (AHA). In its pure form, glycolic acid is a colorless crystalline solid. Due to its excellent capability to penetrate skin, glycolic acid finds applications in skin care products, most often as a chemical peel. Glycolic acid is also used for tattoo removal. (HMDB00115). No evidence for such reaction, diffusion is assumed.

30. Formation of Oleoyl Ethanolamide
   H2O + 1-Oleoylglycerophosphoethanolamine (Delta 9) => Phosphatidic acid (homo sapiens) + Oleoyl Ethanolamide  (d)
   Genes: PLD1 or PLD2
   Evidence: PMID 7464982

31. Formation of Linoleoyl Ethanolamide
   H2O + 1-Linoleoylglycerophosphoethanolamine (Delta 9,12) => Phosphatidic acid (homo sapiens) + Linoleoyl Ethanolamide  (d)
   Genes: PLD1 or PLD2
   Note: no evidence for such reaction,similar transport mechanism is assumed, as Lathosterol is cholesterol precursor.

32. Formation of Pentadecanoyl Thanolamide (C15:0)
   H2O + 1-Pentadecanoylglycerophosphoethanolamine (C15:0 Pe) => Phosphatidic acid (homo sapiens) + Pentadecanoyl Thanolamide (C15:0)  (d)
   Genes: PLD1 or PLD2
   Note: no evidence for such reaction,diffusion is assumed.

33. Formation of Palmitoylethanolamide
   H2O + 1-Palmitoylglycerophosphoethanolamine => Phosphatidic acid (homo sapiens) + Palmitoylethanolamide  (d)
   Genes: PLD1 or PLD2
   Evidence: PMID 3643925
   Note: The transport of mevalonate resembled that of other anions in that it was inhibitable by DIDS. It seems unlikely that this transport requires gradients of K+, H, or Na+ because the ionophores valinomycin (40), 1799 (41), and monensin (40) had little effect on transport activity. We have not yet determined if other ions are required for the enhanced mevalonate uptake. Definitive proof for the expression of a transporter (in contrast to increased cellular metabolism or decreased mevalonate efflux) and its detailed characterization will require uncoupling transport and metabolic processes by part

34. Formation of Stearoyl Ethanolamide
   H2O + 1-Stearoylglycerophosphoethanolamine => Phosphatidic acid (homo sapiens) + Stearoyl Ethanolamide  (d)
   Genes: PLD1 or PLD2
   Note: no evidence for such reaction,diffusion is assumed.

35. Formation of C14:0-Ethanolamide
   H2O + 1-Didecanoylglycerophosphoethanolamine (C12:0 Pe) => Phosphatidic acid (homo sapiens) + C14:0-Ethanolamide, Tetradecanoyl Ethanolamide  (d)
   Genes: PLD1 or PLD2
   Evidence: PMID 21962087
   Note: smiley solution for gap filling. Removed water from reactant side for mass balance.

36. Formation of C13:0-Ethanolamide
   H2O + 1-Tridecanoylglycerophosphoethanolamine (C13:0 Pe) => Phosphatidic acid (homo sapiens) + Tridecanoyl Thanolamide (C13:0)  (d)
   Genes: PLD1 or PLD2
   Note: no evidence for such reaction,diffusion is assumed.

37. 1-Acylglycerol-3-Phosphate O-Acyltransferase 1 (C18:2)
   Lysophosphatidic acid (homo sapiens) + Linoleic coenzyme A => CoA + Phosphatidic acid (homo sapiens)  (cytosol)

38. Phosphatidate Cytidylyltransferase, EC 2.7.7.41
   H+ + Phosphatidic acid (homo sapiens) + CTP => Diphosphate + CDP diacylglycerol (homo sapiens)  (cytosol)
   Genes: CDS1 or CDS2
   Note: ER membrane - but on cytosolic surface NJ

39. Phosphatidylinositol Synthase (Homo Sapiens), EC 2.7.8.11
   CDP diacylglycerol (homo sapiens) + Myo-Inositol <=> H+ + CMP + Phosphatidylinositol (homo sapiens)  (cytosol)
   Genes: CDIPT or CDIPT
   Evidence: PMID 2425833
   Note: NJ - reversibility of enzyme found in lit by NCD

40. Phosphatidylinositol 4-Kinase, EC 2.7.1.153
   ATP + Phosphatidylinositol (homo sapiens) => H+ + ADP + 1-Phosphatidyl-1D-myo-inositol 4-phosphate (Homo sapiens)  (cytosol)
   Genes: PI4KB or PI4K2A or PI4KA
   Evidence: PMID 10358929

41. Phosphatidylinositol 4-Phosphate 5-Kinase, EC 3.1.3.36
   ATP + 1-Phosphatidyl-1D-myo-inositol 4-phosphate (Homo sapiens) => H+ + ADP + Phosphatidylinositol 4,5-bisphosphate (Homo sapiens)  (cytosol)
   Genes: PIKFYVE or PIP4K2B or PIKFYVE or PIP4K2C or PIP5K1A or PIP5K1C or PIP5K1B or PIP4K2B or PIP4K2A or PIKFYVE
   Evidence: PMID 10764818, 12915445, 7721860, 7761412

42. Formation of 1-Palmitoylglycerophosphoinositol by Phospholipase A2, EC 3.1.1.3
   H2O + Phosphatidylinositol (homo sapiens) => H+ + R total 2 position + 1-Palmitoylglycerophosphoinositol  (cytosol)
   Genes: PLA2G6 or PLA2G2A or PLA2G6 or PLA2G3 or PLA2G4A or PLA2G12A or PLA2G5 or PLA2G2F or PLA2G4B or PLA2G4E
   Evidence: PMID 11717312
   Note: Generic diacyl-glycerol is included as the precise fatty acid composition of dag_hs is unknown.

43. Formation of 1-Arachidonoylglycerophosphoinositol by Phospholipase A2, EC 3.1.1.4
   H2O + Phosphatidylinositol (homo sapiens) => H+ + R total 2 position + 1-Arachidonoylglycerophosphoinositol  (cytosol)
   Genes: PLA2G6 or PLA2G2A or PLA2G6 or PLA2G3 or PLA2G4A or PLA2G12A or PLA2G5 or PLA2G2F or PLA2G4B or PLA2G4E
   Evidence: PMID 8171289
   Note: Hydrolysis of phosphatidylethanolamine by human pancreatic phospholipase A2.

44. Formation of Myelin Sheat
   Phosphatidylinositol (homo sapiens) + Phosphatidylcholine (homo sapiens) + Phosphatidylethanolamine (homo sapiens) + Chsterol c + Phosphatidylserine (homo sapiens) + Sulfatide galactocerebroside (homo sapiens) + Sphingomyelin (homo sapiens) => Myelin Sheath  (cytosol)

45. Cardiolipin Synthase (Homo Sapiens), EC 2.3.1.21
   CDP diacylglycerol (homo sapiens) + Phosphatidylglycerol (homo sapiens) => H+ + CMP + Cardiolipin (homo sapiens)  (cytosol)
   Genes: CRLS1
   Evidence: PMID 10799718

46. Phosphatidyl-CMP: Glycerophosphate Phosphatidyltransferase, EC 5.3.99.3
   CDP diacylglycerol (homo sapiens) + Glycerol 3-phosphate => H+ + CMP + Phosphatidyl glycerol phosphate (homo sapiens)  (cytosol)
   Genes: PGS1
   Evidence: PMID 11847219

47. Phosphatidylglycerol Phosphate Phosphatase (Homo Sapiens), EC 5.3.99.2
   H2O + Phosphatidyl glycerol phosphate (homo sapiens) => Phosphate + Phosphatidylglycerol (homo sapiens)  (cytosol)
   Genes: PTPMT1
   Evidence: PMID 9065498, 9353279
   Note: noted on RER, but also cytoplasmic structures NJ

48. Choline Phosphotransferase, EC 2.7.8.11
   CDPcholine + Diacylglycerol (homo sapiens) => H+ + CMP + Phosphatidylcholine (homo sapiens)  (cytosol)
   Genes: CEPT1 or CHPT1
   Evidence: PMID 2425833

49. Choline Phosphatase, EC 1.5.1.12
   H2O + Phosphatidylcholine (homo sapiens) => H+ + Phosphatidic acid (homo sapiens) + Choline  (cytosol)
   Genes: PLD2 or PLD1
   Evidence: PMID 12716889

50. Choline O-Acetyltransferase, EC 2.3.1.6
   Acetyl-CoA + Choline <=> CoA + Acetylcholine  (cytosol)
   Genes: CHAT or CHAT or CHAT or CHAT
   Evidence: PMID 10861222
   Note: rev by uniprot NJ

51. Choline Kinase
   ATP + Choline => H+ + ADP + Choline phosphate  (cytosol)
   Genes: CHKB or CHKA or CHKB or CHKA
   Evidence: PMID 12507753, 9007731, 9334206

52. Choline Phosphate Phosphatase, EC 2.7.7.15
   H2O + Choline phosphate => Phosphate + Choline  (cytosol)
   Genes: PHOSPHO1
   Evidence: PMID 15175005
   Note: no high energy phosphate compounds found associated w/ rxn NJ

53. Phosphatidylserine Synthase Homo Sapiens, EC 1.5.99.8
   L-Serine + Phosphatidylcholine (homo sapiens) <=> Choline + Phosphatidylserine (homo sapiens)  (cytosol)
   Genes: PTDSS1
   Evidence: PMID 10747860, 10891391, 10930503, 11325958, 11342143, 11414754

54. Phosphatidylserine Synthase Homo Sapiens, EC 1.5.99.8
   L-Serine + Phosphatidylethanolamine (homo sapiens) <=> Ethanolamine + Phosphatidylserine (homo sapiens)  (cytosol)
   Genes: PTDSS2
   Evidence: PMID 10192398

55. Ethanolamine Kinase, EC 2.7.1.82
   ATP + Ethanolamine => H+ + ADP + Ethanolamine phosphate  (cytosol)
   Genes: CHKA or ETNK1 or CHKA or ETNK2 or CHKB
   Evidence: PMID 12507753, 9007731, 9334206

56. Ethanolamine Phosphate Phosphatase
   H2O + Ethanolamine phosphate => Phosphate + Ethanolamine  (cytosol)
   Genes: PHOSPHO1
   Evidence: PMID 15175005
   Note: no high energy phosphate compounds found associated w/ rxn NJ

57. Ethanolamine Ammonia-Lyase (Acetaldehyde-Forming), EC 3.5.4.12
   Ethanolamine => Ammonium + Acetaldehyde  (cytosol)
   Evidence: PMID 7642519, 7685356

58. Phosphoethanolamine Cytidyltransferase, EC 3.6.3.1
   H+ + CTP + Ethanolamine phosphate => Diphosphate + CDPethanolamine  (cytosol)
   Genes: PCYT2
   Evidence: PMID 10198212, 10856717, 11353404
   Note: See PMID: 10856717 - flippase activity no detailed data on which compartment ATP hydrolysis occurs, so for the time being assumed to be cytosolic NJ

59. Ethanolamine Phosphotransferase
   CDPethanolamine + Diacylglycerol (homo sapiens) => H+ + CMP + Phosphatidylethanolamine (homo sapiens)  (cytosol)
   Genes: CEPT1

60. Formation of 1-Oleoylglycerophosphoethanolamine (Delta 9) by Phospholipase A2, EC 3.1.1.13
   H2O + Phosphatidylethanolamine (homo sapiens) => H+ + R total 2 position + 1-Oleoylglycerophosphoethanolamine (Delta 9)  (cytosol)
   Genes: PLA2G6 or PLA2G2A or PLA2G6 or PLA2G3 or PLA2G4A or PLA2G12A or PLA2G5 or PLA2G2F or PLA2G4B or PLA2G4E
   Evidence: PMID 377822
   Note: Hepatic cholesterol esterifying and cholesterol ester hydrolysing enzymes were characterized long ago in the rat [40]. This enzyme has maximal hydrolysing activity at pH 4.5-5.0, with some tailing to neutral pH. The hydrolase requires No co-factors, is stimulated by low concentrations of the surfactant Triton X-100, and is inhibited by sulfhydryl-blocking agents [21]. Stokke subsequently established that this acid cholesterol ester hydrolase (CEH) is of lysosomal origin in the calf, and presumably also in man [22].

61. Formation of 1-Palmitoylglycerophosphoethanolamine by Phospholipase A2, EC 3.1.1.3
   H2O + Phosphatidylethanolamine (homo sapiens) => H+ + R total 2 position + 1-Palmitoylglycerophosphoethanolamine  (cytosol)
   Genes: PLA2G6 or PLA2G2A or PLA2G6 or PLA2G3 or PLA2G4A or PLA2G12A or PLA2G5 or PLA2G2F or PLA2G4B or PLA2G4E
   Evidence: PMID 11717312
   Note: Generic diacyl-glycerol is included as the precise fatty acid composition of dag_hs is unknown.

62. Formation of 2-Linoleoylglycerophosphoethanolamine by Phospholipase A2, EC 3.1.1.4
   H2O + Phosphatidylethanolamine (homo sapiens) => H+ + R total 2 position + 2-Linoleoylglycerophosphoethanolamine  (cytosol)
   Genes: PLA2G6 or PLA2G2A or PLA2G6 or PLA2G3 or PLA2G4A or PLA2G12A or PLA2G5 or PLA2G2F or PLA2G4B or PLA2G4E
   Evidence: PMID 19570538, 18220755
   Note: Lysophopshatidyl-choline (LPC) is derived from polar surface phosphatidylcholine (PC) of lipoproteins or from cell membrane-derived PC as a result of phospholipase A2 (PLA2) [8,9]. There is also a phospholipase A1 (PLA1), which is able to cleave the sn-1 ester bond [10]. Appreciable amounts of LPC are either formed in plasma by endothelial lipase [10] or by lecithin-cholesterol acyltransferase (LCAT) secreted from the liver to catalyse the transfer of fatty acids, preferentially linoleate which is in sn-2 position of phosphatidylcholine, to free cholesterol in plasma for the formation of chole

63. Formation of 1-Arachidonoyl-Sn-Glycero-3-Phosphoethanolamine by Phospholipase A2, EC 3.1.1.4
   H2O + Phosphatidylethanolamine (homo sapiens) => H+ + R total 2 position + 1-Arachidonoyl-Sn-Glycero-3-Phosphoethanolamine  (cytosol)
   Genes: PLA2G6 or PLA2G2A or PLA2G6 or PLA2G3 or PLA2G4A or PLA2G12A or PLA2G5 or PLA2G2F or PLA2G4B or PLA2G4E
   Evidence: PMID 19570538, 18220755
   Note: Lysophopshatidyl-choline (LPC) is derived from polar surface phosphatidylcholine (PC) of lipoproteins or from cell membrane-derived PC as a result of phospholipase A2 (PLA2) [8,9]. There is also a phospholipase A1 (PLA1), which is able to cleave the sn-1 ester bond [10]. Appreciable amounts of LPC are either formed in plasma by endothelial lipase [10] or by lecithin-cholesterol acyltransferase (LCAT) secreted from the liver to catalyse the transfer of fatty acids, preferentially linoleate which is in sn-2 position of phosphatidylcholine, to free cholesterol in plasma for the formation of chole

64. Formation of 1-Eicosatrienoylglycerophosphoethanolamine (Delta 11, 14, 17), Lpe (20:3) by Phospholipase A2, EC 3.1.1.4
   H2O + Phosphatidylethanolamine (homo sapiens) => H+ + R total 2 position + 1-Eicosatrienoylglycerophosphoethanolamine (Delta 11, 14, 17), Lpe (20:3)  (cytosol)
   Genes: PLA2G6 or PLA2G2A or PLA2G6 or PLA2G3 or PLA2G4A or PLA2G12A or PLA2G5 or PLA2G2F or PLA2G4B or PLA2G4E
   Evidence: PMID 19570538, 18220755
   Note: Lysophopshatidyl-choline (LPC) is derived from polar surface phosphatidylcholine (PC) of lipoproteins or from cell membrane-derived PC as a result of phospholipase A2 (PLA2) [8,9]. There is also a phospholipase A1 (PLA1), which is able to cleave the sn-1 ester bond [10]. Appreciable amounts of LPC are either formed in plasma by endothelial lipase [10] or by lecithin-cholesterol acyltransferase (LCAT) secreted from the liver to catalyse the transfer of fatty acids, preferentially linoleate which is in sn-2 position of phosphatidylcholine, to free cholesterol in plasma for the formation of chole

65. Formation of 1-Docosahexenoylglyceroethanolamine (Delta 4, 7, 10, 13, 16, 19), Lpe (22:6) by Phospholipase A2, EC 3.1.1.4
   H2O + Phosphatidylethanolamine (homo sapiens) => H+ + R total 2 position + 1-Docosahexenoylglyceroethanolamine (Delta 4, 7, 10, 13, 16, 19), Lpe (22:6)  (cytosol)
   Genes: PLA2G6 or PLA2G2A or PLA2G6 or PLA2G3 or PLA2G4A or PLA2G12A or PLA2G5 or PLA2G2F or PLA2G4B or PLA2G4E
   Evidence: PMID 19570538, 18220755
   Note: Lysophopshatidyl-choline (LPC) is derived from polar surface phosphatidylcholine (PC) of lipoproteins or from cell membrane-derived PC as a result of phospholipase A2 (PLA2) [8,9]. There is also a phospholipase A1 (PLA1), which is able to cleave the sn-1 ester bond [10]. Appreciable amounts of LPC are either formed in plasma by endothelial lipase [10] or by lecithin-cholesterol acyltransferase (LCAT) secreted from the liver to catalyse the transfer of fatty acids, preferentially linoleate which is in sn-2 position of phosphatidylcholine, to free cholesterol in plasma for the formation of chole

66. Formation of 1-Docosatetraenoyglycerophosphoethanolamine (22:4, Delta 7, 10, 13, 16) by Phospholipase A2, EC 3.1.1.4
   H2O + Phosphatidylethanolamine (homo sapiens) => H+ + R total 2 position + 1-Docosatetraenoyglycerophosphoethanolamine (22:4, Delta 7, 10, 13, 16)  (cytosol)
   Genes: PLA2G6 or PLA2G2A or PLA2G6 or PLA2G3 or PLA2G4A or PLA2G12A or PLA2G5 or PLA2G2F or PLA2G4B or PLA2G4E
   Evidence: PMID 19570538, 18220755
   Note: Lysophopshatidyl-choline (LPC) is derived from polar surface phosphatidylcholine (PC) of lipoproteins or from cell membrane-derived PC as a result of phospholipase A2 (PLA2) [8,9]. There is also a phospholipase A1 (PLA1), which is able to cleave the sn-1 ester bond [10]. Appreciable amounts of LPC are either formed in plasma by endothelial lipase [10] or by lecithin-cholesterol acyltransferase (LCAT) secreted from the liver to catalyse the transfer of fatty acids, preferentially linoleate which is in sn-2 position of phosphatidylcholine, to free cholesterol in plasma for the formation of chole

67. Formation of 1-Dihomo-Linolenoylglycerophosphoethanolamine (20:3, Delta 8, 11, 14) by Phospholipase A2, EC 3.1.1.4
   H2O + Phosphatidylethanolamine (homo sapiens) => H+ + R total 2 position + 1-Dihomo-Linolenoylglycerophosphoethanolamine (20:3, Delta 8, 11, 14)  (cytosol)
   Genes: PLA2G6 or PLA2G2A or PLA2G6 or PLA2G3 or PLA2G4A or PLA2G12A or PLA2G5 or PLA2G2F or PLA2G4B or PLA2G4E
   Evidence: PMID 19570538, 18220755
   Note: Lysophopshatidyl-choline (LPC) is derived from polar surface phosphatidylcholine (PC) of lipoproteins or from cell membrane-derived PC as a result of phospholipase A2 (PLA2) [8,9]. There is also a phospholipase A1 (PLA1), which is able to cleave the sn-1 ester bond [10]. Appreciable amounts of LPC are either formed in plasma by endothelial lipase [10] or by lecithin-cholesterol acyltransferase (LCAT) secreted from the liver to catalyse the transfer of fatty acids, preferentially linoleate which is in sn-2 position of phosphatidylcholine, to free cholesterol in plasma for the formation of chole

68. Formation of 1-Didecanoylglycerophosphoethanolamine (C12:0 Pe) by Phospholipase A2, EC 3.1.1.4
   H2O + Phosphatidylethanolamine (homo sapiens) => H+ + R total 2 position + 1-Didecanoylglycerophosphoethanolamine (C12:0 Pe)  (cytosol)
   Genes: PLA2G6 or PLA2G2A or PLA2G6 or PLA2G3 or PLA2G4A or PLA2G12A or PLA2G5 or PLA2G2F or PLA2G4B or PLA2G4E
   Evidence: PMID 19570538, 18220755
   Note: Lysophopshatidyl-choline (LPC) is derived from polar surface phosphatidylcholine (PC) of lipoproteins or from cell membrane-derived PC as a result of phospholipase A2 (PLA2) [8,9]. There is also a phospholipase A1 (PLA1), which is able to cleave the sn-1 ester bond [10]. Appreciable amounts of LPC are either formed in plasma by endothelial lipase [10] or by lecithin-cholesterol acyltransferase (LCAT) secreted from the liver to catalyse the transfer of fatty acids, preferentially linoleate which is in sn-2 position of phosphatidylcholine, to free cholesterol in plasma for the formation of chole

69. Formation of 1-Myristoylglycerophosphoethanolamine (C14:0 Pe) by Phospholipase A2, EC 3.1.1.4
   H2O + Phosphatidylethanolamine (homo sapiens) => H+ + R total 2 position + 1-Myristoylglycerophosphoethanolamine (C14:0 Pe)  (cytosol)
   Genes: PLA2G6 or PLA2G2A or PLA2G6 or PLA2G3 or PLA2G4A or PLA2G12A or PLA2G5 or PLA2G2F or PLA2G4B or PLA2G4E
   Evidence: PMID 19570538, 18220755
   Note: Lysophopshatidyl-choline (LPC) is derived from polar surface phosphatidylcholine (PC) of lipoproteins or from cell membrane-derived PC as a result of phospholipase A2 (PLA2) [8,9]. There is also a phospholipase A1 (PLA1), which is able to cleave the sn-1 ester bond [10]. Appreciable amounts of LPC are either formed in plasma by endothelial lipase [10] or by lecithin-cholesterol acyltransferase (LCAT) secreted from the liver to catalyse the transfer of fatty acids, preferentially linoleate which is in sn-2 position of phosphatidylcholine, to free cholesterol in plasma for the formation of chole

70. Formation of 1-Hexadecenoylglycerophosphoethanolamine (C16:1 Pe, Delta 9) by Phospholipase A2, EC 3.1.1.4
   H2O + Phosphatidylethanolamine (homo sapiens) => H+ + R total 2 position + 1-Hexadecenoylglycerophosphoethanolamine (C16:1 Pe, Delta 9)  (cytosol)
   Genes: PLA2G6 or PLA2G2A or PLA2G6 or PLA2G3 or PLA2G4A or PLA2G12A or PLA2G5 or PLA2G2F or PLA2G4B or PLA2G4E
   Evidence: PMID 19570538, 18220755
   Note: Lysophopshatidyl-choline (LPC) is derived from polar surface phosphatidylcholine (PC) of lipoproteins or from cell membrane-derived PC as a result of phospholipase A2 (PLA2) [8,9]. There is also a phospholipase A1 (PLA1), which is able to cleave the sn-1 ester bond [10]. Appreciable amounts of LPC are either formed in plasma by endothelial lipase [10] or by lecithin-cholesterol acyltransferase (LCAT) secreted from the liver to catalyse the transfer of fatty acids, preferentially linoleate which is in sn-2 position of phosphatidylcholine, to free cholesterol in plasma for the formation of chole

71. Formation of 1-Tridecanoylglycerophosphoethanolamine (C13:0 Pe) by Phospholipase A2, EC 3.1.1.4
   H2O + Phosphatidylethanolamine (homo sapiens) => H+ + R total 2 position + 1-Tridecanoylglycerophosphoethanolamine (C13:0 Pe)  (cytosol)
   Genes: PLA2G6 or PLA2G2A or PLA2G6 or PLA2G3 or PLA2G4A or PLA2G12A or PLA2G5 or PLA2G2F or PLA2G4B or PLA2G4E
   Evidence: PMID 19570538, 18220755
   Note: Lysophopshatidyl-choline (LPC) is derived from polar surface phosphatidylcholine (PC) of lipoproteins or from cell membrane-derived PC as a result of phospholipase A2 (PLA2) [8,9]. There is also a phospholipase A1 (PLA1), which is able to cleave the sn-1 ester bond [10]. Appreciable amounts of LPC are either formed in plasma by endothelial lipase [10] or by lecithin-cholesterol acyltransferase (LCAT) secreted from the liver to catalyse the transfer of fatty acids, preferentially linoleate which is in sn-2 position of phosphatidylcholine, to free cholesterol in plasma for the formation of chole

72. Formation of 1-Pentadecanoylglycerophosphoethanolamine (C15:0 Pe) by Phospholipase A2, EC 3.1.1.4
   H2O + Phosphatidylethanolamine (homo sapiens) => H+ + R total 2 position + 1-Pentadecanoylglycerophosphoethanolamine (C15:0 Pe)  (cytosol)
   Genes: PLA2G6 or PLA2G2A or PLA2G6 or PLA2G3 or PLA2G4A or PLA2G12A or PLA2G5 or PLA2G2F or PLA2G4B or PLA2G4E
   Evidence: PMID 8171289
   Note: Hydrolysis of phosphatidylethanolamine by human pancreatic phospholipase A2.

73. Formation of 1-Heptadecanoylglycerophosphoethanolamine (C17:0 Pe) by Phospholipase A2, EC 3.1.1.4
   H2O + Phosphatidylethanolamine (homo sapiens) => H+ + R total 2 position + 1-Heptadecanoylglycerophosphoethanolamine (C17:0 Pe)  (cytosol)
   Genes: PLA2G6 or PLA2G2A or PLA2G6 or PLA2G3 or PLA2G4A or PLA2G12A or PLA2G5 or PLA2G2F or PLA2G4B or PLA2G4E
   Evidence: PMID 8171289
   Note: Hydrolysis of phosphatidylethanolamine by human pancreatic phospholipase A2.

74. Formation of 1-Linoleoylglycerophosphoethanolamine (Delta 9, 12) by Phospholipase A2, EC 3.1.1.4
   H2O + Phosphatidylethanolamine (homo sapiens) => H+ + R total 2 position + 1-Linoleoylglycerophosphoethanolamine (Delta 9,12)  (cytosol)
   Genes: PLA2G6 or PLA2G2A or PLA2G6 or PLA2G3 or PLA2G4A or PLA2G12A or PLA2G5 or PLA2G2F or PLA2G4B or PLA2G4E
   Evidence: PMID 19570538, 18220755
   Note: Lysophopshatidyl-choline (LPC) is derived from polar surface phosphatidylcholine (PC) of lipoproteins or from cell membrane-derived PC as a result of phospholipase A2 (PLA2) [8,9]. There is also a phospholipase A1 (PLA1), which is able to cleave the sn-1 ester bond [10]. Appreciable amounts of LPC are either formed in plasma by endothelial lipase [10] or by lecithin-cholesterol acyltransferase (LCAT) secreted from the liver to catalyse the transfer of fatty acids, preferentially linoleate which is in sn-2 position of phosphatidylcholine, to free cholesterol in plasma for the formation of chole

75. S-Adenosyl-L-Methionine:Phosphatidylethanolamine N-Methyltransferase
   S-Adenosyl-L-methionine + Phosphatidylethanolamine (homo sapiens) => 2 H+ + S-Adenosyl-L-homocysteine + Pe-Nme-Ld-Pool  (cytosol)
   Genes: PEMT

76. S-Adenosyl-L-Methionine:Phosphatidyl-N-Methylethanolamine N-Methyltransferase
   S-Adenosyl-L-methionine + Pe-Nme-Ld-Pool => H+ + S-Adenosyl-L-homocysteine + Phosphatidyl-N-Dimethylethanolamine  (cytosol)
   Genes: PEMT

77. S-Adenosyl-L-Methionine:Phosphatidyl-N-Dimethylethanolamine N-Methyltransferase, EC 6.3.2.17
   S-Adenosyl-L-methionine + Phosphatidyl-N-Dimethylethanolamine => S-Adenosyl-L-homocysteine + Phosphatidylcholine (homo sapiens)  (cytosol)
   Genes: PEMT
   Evidence: PMID 10777604

78. S-Adenosyl-L-Methionine:Ethanolamine-Phosphate N-Methyltransferase, EC 1.2.4.2
   S-Adenosyl-L-methionine + Ethanolamine phosphate <=> H+ + S-Adenosyl-L-homocysteine + N-methylethanolaminium phosphate(1-)  (cytosol)
   Evidence: PMID 10676873

79. Phospholipase A2, EC 3.1.4.3
   H2O + Phosphatidylcholine (homo sapiens) => H+ + R total 2 position + Lysophosphatidylcholine (homo sapiens)  (cytosol)
   Genes: PLA2G6 or PLA2G2A or PLA2G6 or PLA2G3 or PLA2G4A or PLA2G12A or PLA2G5 or PLA2G2F or PLA2G4B or PLA2G4E
   Evidence: PMID 10760467, 11118617, 12213492

80. Lysophospholipase, EC 2.3.1.21
   H2O + Lysophosphatidylcholine (homo sapiens) => H+ + Rtotal c + Sn-Glycero-3-phosphocholine  (cytosol)
   Genes: PLA2G4A or CLC or LGALS13

81. Glycerophosphocholine Phosphodiesterase, EC 3.1.1.4
   H2O + Sn-Glycero-3-phosphocholine => H+ + Choline + Glycerol 2-phosphate  (cytosol)
   Genes: GPCPD1
   Evidence: PMID 19570538, 18220755
   Note: Lysophopshatidyl-choline (LPC) is derived from polar surface phosphatidylcholine (PC) of lipoproteins or from cell membrane-derived PC as a result of phospholipase A2 (PLA2) [8,9]. There is also a phospholipase A1 (PLA1), which is able to cleave the sn-1 ester bond [10]. Appreciable amounts of LPC are either formed in plasma by endothelial lipase [10] or by lecithin-cholesterol acyltransferase (LCAT) secreted from the liver to catalyse the transfer of fatty acids, preferentially linoleate which is in sn-2 position of phosphatidylcholine, to free cholesterol in plasma for the formation of chole

82. Glycerophosphodiester Phosphodiesterase (Glycerophosphocholine)
   H2O + Sn-Glycero-3-phosphocholine => H+ + Choline + Glycerol 3-phosphate  (cytosol)

83. Glycerol-3-Phosphate Dehydrogenase (NAD)
   NAD+ + Glycerol 3-phosphate <=> H+ + NADH + Dihydroxyacetone phosphate  (cytosol)
   Genes: GPD1

Subsystem: Glycerophospholipid metabolism